D-Glutamine and D-glutamate metabolism in Corynebacterium diphtheriae (strain HC04)
Subsystem of Path2Models BMID000000141756, a genome-scale metabolic model of Corynebacterium diphtheriae (strain HC04). It holds 6 reactions and 13 genes.
The model assigns no subsystems; reactions are grouped by the KEGG pathway of their KEGG reaction, so a group may be only a fragment of its pathway. Arrows are two-way because the pipeline did not curate directions.

reaction | equation | compartment | EC | gene rule | PMID
UDP-N-acetylmuramoyl-L-alanine:D-glutamate ligase(ADP-forming) | H(+) + ADP + phosphate + UDP-N-acetylmuramoyl-L-alanyl-D-glutamate(4-) ⇌ UDP-N-acetylmuramoyl-L-alaninate(3-) + ATP + D-glutamate | intracellular | 6.3.2.9 | CDHC04_1512 or MetaCyc_GHZI_1550_MONOMER | -
glutamate racemase | L-glutamate ⇌ D-glutamate | intracellular | 5.1.1.3 | CDHC04_1734 or MetaCyc_GHZI_1781_MONOMER | -
UDP-N-acetylmuramate:L-alanine ligase (ADP-forming) | H(+) + UDP-N-acetylmuramoyl-L-alaninate(3-) + ADP + phosphate ⇌ ATP + L-alanine zwitterion + UDP-N-acetyl-alpha-D-muramate | intracellular | 6.3.2.8 | CDHC04_1509 or MetaCyc_GHZI_1547_MONOMER | -
L-Glutamine amidohydrolase | H2O + L-glutamine zwitterion ⇌ NH4(+) + L-glutamate | intracellular | 1.4.1.13, 1.4.7.1, 3.5.1.2, 3.5.1.38, 4.3.3.6, 6.3.5.4, 6.3.5.5 | CDHC04_1556 or CDHC04_1569 or MetaCyc_GHZI_1276_MONOMER or MetaCyc_GHZI_1277_MONOMER or MetaCyc_GHZI_1580_MONOMER | -
L-Glutamate:NADP+ oxidoreductase (deaminating) | H2O + NADP(+) + L-glutamate ⇌ H(+) + NH4(+) + 2-oxoglutarate + NADPH | intracellular | 1.4.1.13, 1.4.1.2, 1.4.1.3, 1.4.1.4 | CDHC04_1460 or MetaCyc_GHZI_1498_MONOMER | -
L-glutamate:NAD+ oxidoreductase (deaminating) | H2O + NAD(+) + L-glutamate ⇌ H(+) + NADH(2-) + NH4(+) + 2-oxoglutarate | intracellular | 1.4.1.2, 1.4.1.3, 1.4.1.4 | CDHC04_1460 | -